One subsystem of 36809.583 (emmamglass/ProbioticsAndWomensHealth), a genome-scale metabolic model of Mycobacteroides abscessus: 17 reactions and 9 genes.
The model file names no subsystems; reactions are grouped by the subsystem or pathway that their identifiers have in BiGG, VMH, KEGG or MetaCyc, so a group may be only a fragment of its pathway.
The model names genes by KEGG entries, such as nar:Saro_3667. These are probably homologs, not this organism's own genes.

- Cortol + NAD <=> Urocortisol + NADH + H+ in the cytosol. Cortol:NAD+ oxidoreductase (EC 1.1.1.53), encoded by mab:MAB_4680c or nar:Saro_3667.
- Cortolone + NAD <=> Urocortisone + NADH + H+ in the cytosol. Cortolone:NAD+ oxidoreductase (EC 1.1.1.53), encoded by mab:MAB_4680c or nar:Saro_3667.
- 3alpha,20alpha,21-Trihydroxy-5beta-pregnane-11-one + NAD <=> 5beta-Pregnane-3alpha,21-diol-11,20-dione + NADH + H+ in the cytosol. 3Alpha,20Alpha,21-Trihydroxy-5Beta-Pregnane-11-One:Nad+ Oxidoreductase (EC 1.1.1.53), encoded by mab:MAB_4680c or nar:Saro_3667.
- Diol + NAD <=> 3alpha-Hydroxy-5beta-pregnane-20-one + NADH + H+ in the cytosol. Pregnanediol:NAD+ oxidoreductase (EC 1.1.1.53), encoded by mab:MAB_4680c or nar:Saro_3667.
- Cortodoxone + NADH + H+ <=> 17alpha,21-Dihydroxypregnenolone + NAD in the cytosol. 11-Deoxycortisol delta5-delat4-isomerase (EC 1.1.1.145, 5.3.3.1), encoded by elq:Ga0102493_111103 or mab:MAB_1206 or mab:MAB_4170 or tcu:Tcur_1249.
- DHA + NAD <=> Androstenedione + NADH + H+ in the cytosol. 3Beta-Hydroxyandrost-5-En-17-One:Nad+ 3-Oxidoreductase/Delta5-Delta-4 Isomerase (EC 1.1.1.145, 5.3.3.1), encoded by elq:Ga0102493_111103 or mab:MAB_1206 or mab:MAB_4170 or tcu:Tcur_1249.
- Testosterone + NADH + H+ <=> Androstenediol + NAD in the cytosol. Testosterone delta5-delat4-isomerase (EC 1.1.1.145, 5.3.3.1), encoded by elq:Ga0102493_111103 or mab:MAB_1206 or mab:MAB_4170 or tcu:Tcur_1249.
- 4-Androsten-16alpha-ol-3,17-dione + NADH + H+ <=> 16alpha-Hydroxydehydroepiandrosterone + NAD in the cytosol. 16alpha-Hydroxyandrost-4-ene-3,17-dione delta5-delat4-isomerase (EC 1.1.1.145, 5.3.3.1), encoded by elq:Ga0102493_111103 or mab:MAB_1206 or mab:MAB_4170 or tcu:Tcur_1249.
- Pregnenolone + NAD <=> Progesterone + NADH + H+ in the cytosol. Pregnenolone:NAD+ 3-oxidoreductase (EC 1.1.1.145, 5.3.3.1), encoded by elq:Ga0102493_111103 or mab:MAB_1206 or mab:MAB_4170 or tcu:Tcur_1249.
- 5alpha-Pregnane-3,20-dione + NADP <=> NADPH + H+ + Progesterone in the cytosol. 5alpha-pregnane-3,20-dione:NADP+ 5-oxidoreductase (EC 1.3.1.22, 1.3.1.30), encoded by mab:MAB_2819.
- Cortisol + NADH + H+ <=> 11beta,17alpha,21-Trihydroxypregnenolone + NAD in the cytosol. Cortisol delta5-delat4-isomerase (EC 1.1.1.145, 5.3.3.1), encoded by elq:Ga0102493_111103 or mab:MAB_1206 or mab:MAB_4170 or tcu:Tcur_1249.
- 21-Hydroxypregnenolone + NAD <=> DOC + NADH + H+ in the cytosol. 21-Hydroxypregnenolone:NAD+ 3-oxidoreductase (EC 1.1.1.145, 5.3.3.1), encoded by elq:Ga0102493_111103 or mab:MAB_1206 or mab:MAB_4170 or tcu:Tcur_1249.
- NADPH + H+ + DOC <=> Allopregnane-21-ol-3,20-dione + NADP in the cytosol. 5alpha-Dihydrodeoxycorticosterone:NADP+ 5-oxidoreductase (EC 1.3.1.30), encoded by mab:MAB_2819.
- 17alpha-Hydroxypregnenolone + NAD <=> 17alpha-Hydroxyprogesterone + NADH + H+ in the cytosol. 17alpha-Hydroxypregnenolone:NAD+ 3-oxidoreductase (EC 1.1.1.145, 5.3.3.1), encoded by elq:Ga0102493_111103 or mab:MAB_1206 or mab:MAB_4170 or tcu:Tcur_1249.
- Estrone 3-sulfate + H2O => Estrone + Sulfate + H+ in the cytosol. Estrone 3-sulfate sulfohydrolase (EC 3.1.6.1, 3.1.6.2), encoded by vir:X953_15095.
- 2-OH-Estradiol + S-Adenosyl-L-methionine <=> 2-Methoxyestradiol-17beta + S-Adenosyl-homocysteine + H+ in the cytosol. rxn03260 (EC 2.1.1.6), encoded by mab:MAB_1318c.
- 2-Hydroxyestrone + S-Adenosyl-L-methionine <=> 2-Methoxyestrone + S-Adenosyl-homocysteine + H+ in the cytosol. S-Adenosyl-L-Methionine:2-Hydroxyestrone O-Methyltransferase (EC 2.1.1.6), encoded by mab:MAB_1318c.

Genes: mab:MAB_4680c, nar:Saro_3667, elq:Ga0102493_111103, mab:MAB_1206, mab:MAB_4170, tcu:Tcur_1249, vir:X953_15095, mab:MAB_2819, mab:MAB_1318c

Subsystem: Steroid hormone biosynthesis